AGORA2 Faecalibacterium prausnitzii L2 6: Histidine metabolism
Organism: Faecalibacterium prausnitzii L2 6
3 reactions and 3 genes.

1. histidinol-phosphatase, EC 3.1.3.15
   H2O + L-Histidinol phosphate -> L-Histidinol + phosphate  (cytosol)
   Genes: 718252.3.1407_11.peg or 718252.3.33_11.peg

2. phosphoribosyl-ATP pyrophosphatase, EC 3.6.1.31
   H2O + 1-(5-Phosphoribosyl)-ATP -> H+ + Diphosphate + 1-(5-Phosphoribosyl)-AMP  (cytosol)
   Genes: 718252.3.1408_5_4.peg

3. phosphoribosyl-AMP cyclohydrolase, EC 3.5.4.19
   H2O + 1-(5-Phosphoribosyl)-AMP -> 1-(5-Phosphoribosyl)-5-[(5-phosphoribosylamino)methylideneamino]imidazole-4-carboxamide  (cytosol)
   Genes: 718252.3.1408_5_4.peg

Genes: 718252.3.1407_11.peg, 718252.3.33_11.peg, 718252.3.1408_5_4.peg